GCA_000012845.1 (dienerlab/2026_strain_course): pyrimidine deoxyribonucleotide phosphorylation
Organism: an organism or community that the file does not name
17 reactions and 4 genes.

1. ATP:2'-deoxy-5-hydroxymethylcytidine-5'-diphosphate phosphotransferase, EC 2.7.4.6
   ATP + 2'-Deoxy-5-hydroxymethylcytidine-5'-diphosphate ⇌ ADP + 2'-Deoxy-5-hydroxymethylcytidine-5'-triphosphate  (cytosol)
   Genes: CP000140_1_1603

2. ATP:UDP phosphotransferase, EC 2.7.4.6
   ATP + UDP ⇌ ADP + UTP  (cytosol)
   Genes: CP000140_1_1603

3. ATP:UMP phosphotransferase, EC 2.7.4.22, 2.7.4.14
   H+ + ATP + UMP ⇌ ADP + UDP  (cytosol)
   Genes: CP000140_1_3402 or CP000140_1_3771

4. ATP:GDP phosphotransferase, EC 2.7.4.6
   ATP + GDP ⇌ ADP + GTP  (cytosol)
   Genes: CP000140_1_1603

5. ATP:nucleoside-diphosphate phosphotransferase, EC 2.7.4.6
   ATP + NDP ⇌ ADP + NTP  (cytosol)
   Genes: CP000140_1_1603

6. ATP:CMP phosphotransferase, EC 2.7.4.22, 2.7.4.14
   H+ + ATP + CMP → ADP + CDP  (cytosol)
   Genes: CP000140_1_3402 or CP000140_1_3771

7. ATP:CDP phosphotransferase, EC 2.7.4.6
   ATP + CDP ⇌ ADP + CTP  (cytosol)
   Genes: CP000140_1_1603

8. ATP:IDP phosphotransferase, EC 2.7.4.6
   ATP + IDP ⇌ ADP + ITP  (cytosol)
   Genes: CP000140_1_1603

9. ATP:dADP phosphotransferase, EC 2.7.4.6
   ATP + dADP ⇌ ADP + dATP  (cytosol)
   Genes: CP000140_1_1603

10. ATP:dCMP phosphotransferase, EC 2.7.4.22, 2.7.4.14
   H+ + ATP + dCMP ⇌ ADP + dCDP  (cytosol)
   Genes: CP000140_1_3402 or CP000140_1_3771

11. ATP:dCDP phosphotransferase, EC 2.7.4.6
   ATP + dCDP ⇌ ADP + dCTP  (cytosol)
   Genes: CP000140_1_1603

12. ATP:(d)GMP phosphotransferase, EC 2.7.4.8
   H+ + ATP + dGMP ⇌ ADP + dGDP  (cytosol)
   Genes: CP000140_1_158

13. ATP:dGDP phosphotransferase, EC 2.7.4.6
   ATP + dGDP ⇌ ADP + dGTP  (cytosol)
   Genes: CP000140_1_1603

14. ATP:dTDP phosphotransferase, EC 2.7.4.6
   ATP + dTDP ⇌ ADP + TTP  (cytosol)
   Genes: CP000140_1_1603

15. ATP:dUDP phosphotransferase, EC 2.7.4.6
   ATP + dUDP ⇌ ADP + dUTP  (cytosol)
   Genes: CP000140_1_1603

16. ATP:dIDP phosphotransferase, EC 2.7.4.6
   ATP + dIDP ⇌ ADP + dITP  (cytosol)
   Genes: CP000140_1_1603

17. ATP:deoxynucleoside-phosphate phosphotransferase, EC 2.7.4.25, 2.7.4.14, 2.7.4.13
   ATP + Deoxynucleoside phosphate ⇌ ADP + Deoxynucleoside diphosphate  (cytosol)
   Genes: CP000140_1_3771

Genes: CP000140_1_1603, CP000140_1_3402, CP000140_1_3771, CP000140_1_158